1496.2549.PATRIC.KEGGprot.bhi (csbl/cdifficile_diet_interactions): Glycolysis / Gluconeogenesis
Organism: an organism or community that the file does not name
28 reactions and 66 genes.
The model file names no subsystems; reactions are grouped by the subsystem or pathway that their identifiers have in BiGG, VMH, KEGG or MetaCyc, so a group may be only a fragment of its pathway.
Identifiers like pdc:CDIF630_02671 are KEGG genes, often of other species, which seem to stand in for this genome's matching genes.

- CoA + Pyruvate + 2 Oxidizedferredoxin ⇌ CO2 + Acetyl-CoA + H+ + 2 Reducedferredoxin in the cytosol. pyruvate synthase (EC 1.2.7.-, 1.2.7.1), encoded by pdc:CDIF630_02671 or pdc:CDIF630_02670 or pfu:PF1771 or pdc:CDIF630_02431 or cdf:CD630_01170 or cdf:CD630_26820 or cdf:CD630_01160 or saf:SULAZ_0643 or cdf:CD630_21980.
- ATP + CoA + Acetate ⇌ ADP + Phosphate + Acetyl-CoA in the cytosol. Acetate--Coa Ligase (Adp-Forming) (EC 6.2.1.13), encoded by tgg:A3K92_07265.
- Dihydrolipoamide + Acetyl-CoA ⇌ S-Acetyldihydrolipoamide + CoA in the cytosol. DIHYDLIPACETRANS-RXN (EC 2.3.1.12), encoded by cdc:CD196_0039.
- Glucose-1-phosphate ⇌ D-glucose-6-phosphate in the cytosol. Phosphoglucomutase (EC 5.4.2.2, 5.4.2.5), encoded by salx:SALLE_v1c03860 or cdc:CD196_1499 or cdc:CD196_2621.
- D-glucose-6-phosphate ⇌ beta-D-Glucose 6-phosphate in the cytosol. Glucose-6-Phosphate Isomerase (EC 5.1.3.15, 5.3.1.9), encoded by cdf:CD630_32850.
- Salicin-6P + H2O ⇌ Saligenin + beta-D-Glucose 6-phosphate in the cytosol. Salicin 6-phosphate glucohydrolase (EC 3.2.1.86), encoded by cdc:CD196_2921 or cdc:CD196_2927 or cdc:CD196_2731 or cdc:CD196_0374 or cdc:CD196_2871 or cdc:CD196_2907 or cdc:CD196_0767 or cdc:CD196_2887.
- Arbutin-6P + H2O ⇌ Quinol + beta-D-Glucose 6-phosphate in the cytosol. Arbutin 6-phosphate glucohydrolase (EC 3.2.1.86), encoded by cdc:CD196_2921 or cdc:CD196_2927 or cdc:CD196_2731 or cdc:CD196_0374 or cdc:CD196_2871 or cdc:CD196_2907 or cdc:CD196_0767 or cdc:CD196_2887.
- ATP + beta-D-Glucose ⇌ ADP + H+ + beta-D-Glucose 6-phosphate in the cytosol. Glucokinase (EC 2.7.1.1, 2.7.1.2), encoded by masw:AM586_23275 or pnr:AT302_01195 or plw:D5F53_09795 or bce:BC0441 or vil:CFK37_10350 or aqt:FN924_15425 or cdc:CD196_2305 or mfla:GO485_10425 or upv:EJN92_03410 or myl:C3E77_01360.
- beta-D-Glucose 6-phosphate ⇌ D-fructose-6-phosphate in the cytosol. Glucose-6-Phosphate Isomerase (EC 5.3.1.9), encoded by cdf:CD630_32850.
- Protein N-pros-phosphohistidine + ALPHA-D-GLUCOSE ⇌ Protein histidine + 6-O-phosphonato-alpha-D-glucopyranose in the cytosol. Protein-N(pai)-phosphohistidine:sugar N(pai)-phosphotransferase (EC 2.7.1.69), encoded by cdc:CD196_2894 or cdc:CD196_1199 or cdc:CD196_2357 or cdf:CD630_25100 or cdc:CD196_2815 or cdf:CD630_30300 or cdc:CD196_2845 or cdf:CD630_26670 or vta:B1055.
- Salicin + Protein N-pros-phosphohistidine ⇌ Salicin-6P + Protein histidine in the cytosol. Protein-N(pai)-phosphohistidine:sugar N(pai)-phosphotransferase (EC 2.7.1.69), encoded by cdc:CD196_2894 or cdc:CD196_2357 or cdc:CD196_2815 or cdc:CD196_2845 or sod:Sant_P0089.
- Ursin + Protein N-pros-phosphohistidine ⇌ Arbutin-6P + Protein histidine in the cytosol. Protein-N(pai)-phosphohistidine:sugar N(pai)-phosphotransferase (EC 2.7.1.69), encoded by cdc:CD196_2894 or cdc:CD196_2357 or cdc:CD196_2815 or cdc:CD196_2845 or sod:Sant_P0089.
- ATP + ALPHA-D-GLUCOSE ⇌ ADP + H+ + 6-O-phosphonato-alpha-D-glucopyranose in the cytosol. ATP:alpha-D-glucose 6-phosphotransferase (EC 2.7.1.1, 2.7.1.2), encoded by masw:AM586_23275 or pnr:AT302_01195 or plw:D5F53_09795 or bce:BC0441 or vil:CFK37_10350 or aqt:FN924_15425 or cdc:CD196_2305 or mfla:GO485_10425 or upv:EJN92_03410 or myl:C3E77_01360.
- 6-O-phosphonato-alpha-D-glucopyranose ⇌ 6-O-phosphonato-beta-D-fructofuranose in the cytosol. RXN-6182 (EC 5.3.1.9), encoded by cdf:CD630_32850.
- 6-O-phosphonato-beta-D-fructofuranose + ATP ⇌ 1,6-di-O-phosphonato-beta-D-fructofuranose + ADP + H+ in the cytosol. 6-phosphofructokinase (EC 2.7.1.11), encoded by cdf:CD630_33950 or cdf:CD630_31100 or pdc:CDIF630_03359.
- 1,6-di-O-phosphonato-beta-D-fructofuranose ⇌ Glycerone-phosphate + Glyceraldehyde3-phosphate in the cytosol. 1,6-Diphosphofructose aldolase (EC 4.1.2.13), encoded by cdc:CD196_2932 or cdc:CD196_0388.
- Glyceraldehyde3-phosphate ⇌ Glycerone-phosphate in the cytosol. Triosephosphate Isomerase (EC 5.3.1.1), encoded by cdc:CD196_2982.
- NAD + Phosphate + Glyceraldehyde3-phosphate ⇌ NADH + H+ + 1,3-Bisphospho-D-glycerate in the cytosol. 3-phosphoglyceraldehyde dehydrogenase (EC 1.2.1.12, 1.2.1.59), encoded by cdc:CD196_1687 or cdf:CD630_31740.
- 3-Phosphoglycerate + ATP ⇌ 1,3-Bisphospho-D-glycerate + ADP in the cytosol. 3-PGK (EC 2.7.2.3), encoded by dsd:GD606_04755 or cdc:CD196_2983.
- H2O + NADP + Glyceraldehyde3-phosphate ⇌ NADPH + 2 H+ + 3-Phosphoglycerate in the cytosol. D-glyceraldehyde 3-phosphate:NADP+ oxidoreductase (EC 1.2.1.9), encoded by cdc:CD196_0524.
- H2O + 1,6-di-O-phosphonato-beta-D-fructofuranose ⇌ Phosphate + 6-O-phosphonato-beta-D-fructofuranose in the cytosol. D-fructose 1,6-diphosphatase (EC 3.1.3.11), encoded by cdc:CD196_1051.
- 2-Phospho-D-glycerate ⇌ H2O + Phosphoenolpyruvate in the cytosol. 14-3-2-protein (EC 4.2.1.11), encoded by cdc:CD196_2979.
- Oxaloacetate + GTP ⇌ CO2 + GDP + Phosphoenolpyruvate in the cytosol. Gtp:Oxaloacetate Carboxy-Lyase (Adding Gtp;Phosphoenolpyruvate-Forming) (EC 4.1.1.32), encoded by tbm:BK010_04020.
- D-Glucose ⇌ beta-D-Glucose in the cytosol. Aldose 1-epimerase (EC 5.1.3.3), encoded by synp:Syn7502_02178.
- Ethanol + NAD ⇌ NADH + H+ + Acetaldehyde in the cytosol. ALCOHOL-DEHYDROG-RXN (EC 1.1.1.1, 1.1.1.71), encoded by cdc:CD196_0353 or toc:Toce_0214 or cdc:CD196_2753 or pfu:PF0075 or pdc:CDIF630_03291.
- H2O + NAD + Acetaldehyde ⇌ NADH + Acetate + 2 H+ in the cytosol. Aldehyde Dehydrogenase, Putative (Aldh) (EC 1.2.1.3, 1.2.1.5), encoded by cdc:CD196_2070.
- Dihydrolipoamide-E + NAD ⇌ Enzyme N6-(lipoyl)lysine + NADH + H+ in the cytosol. Enzyme N6-(Dihydrolipoyl)Lysine:Nad+ Oxidoreductase; Dihydrolipoyl Dehydrogenase (EC 1.8.1.4), encoded by cdc:CD196_0040 or cdc:CD196_0669.
- Oxaloacetate + ITP → CO2 + Phosphoenolpyruvate + IDP in the cytosol. Itp:Oxaloacetate Carboxy-Lyase (Adding Itp; Phosphoenolpyruvate-Forming) (EC 4.1.1.32), encoded by tbm:BK010_04020.

Genes: pdc:CDIF630_02671, pdc:CDIF630_02670, pfu:PF1771, pdc:CDIF630_02431, cdf:CD630_01170, cdf:CD630_26820, cdf:CD630_01160, saf:SULAZ_0643, cdf:CD630_21980, cdf:CD630_33950, cdf:CD630_31100, pdc:CDIF630_03359, cdc:CD196_2921, cdc:CD196_2927, cdc:CD196_2731, cdc:CD196_0374, cdc:CD196_2871, cdc:CD196_2907, cdc:CD196_0767, cdc:CD196_2887, salx:SALLE_v1c03860, cdc:CD196_1499, cdc:CD196_2621, cdc:CD196_2894, cdc:CD196_1199, cdc:CD196_2357, cdf:CD630_25100, cdc:CD196_2815, cdf:CD630_30300, cdc:CD196_2845, cdf:CD630_26670, vta:B1055, sod:Sant_P0089, cdc:CD196_2979, dsd:GD606_04755, cdc:CD196_2983, masw:AM586_23275, pnr:AT302_01195, plw:D5F53_09795, bce:BC0441, vil:CFK37_10350, aqt:FN924_15425, cdc:CD196_2305, mfla:GO485_10425, upv:EJN92_03410, myl:C3E77_01360, synp:Syn7502_02178, cdf:CD630_32850, tgg:A3K92_07265, cdc:CD196_0039, cdc:CD196_2982, cdc:CD196_1687, cdf:CD630_31740, cdc:CD196_0353, toc:Toce_0214, cdc:CD196_2753, pfu:PF0075, pdc:CDIF630_03291, cdc:CD196_0040, cdc:CD196_0669, tbm:BK010_04020, cdc:CD196_2070, cdc:CD196_2932, cdc:CD196_0388, cdc:CD196_1051, cdc:CD196_0524